Nucleotides in an organism or community that the file does not name
Subsystem of iCTH736 (maranasgroup/iCTH669), a genome-scale metabolic model of an organism or community that the file does not name. It holds 3 reactions and 4 genes.
The model file names no subsystems; reactions are grouped by the subsystem or pathway that their identifiers have in BiGG, VMH, KEGG or MetaCyc, so a group may be only a fragment of its pathway.

1. Sulfate adenylyltransferase, EC 2.7.7.4
   ATP_c + Sulfate_c → APS_c + PPi_c  (cytosol)
   Genes: CLO1313_RS00635_CDS_1 or CLO1313_RS00630_CDS_1

2. Cytidylate kinase (dCMP),nuclear, EC 2.7.4.14
   ATP_c + dCMP_c + H plus c → ADP_c + dCDP_c  (cytosol)
   Genes: CLO1313_RS07635_CDS_1

3. Nucleoside-diphosphate kinase (ATP:dIDP), EC 2.7.4.6
   ATP_c + dIDP_c → ADP_c + dITP_c  (cytosol)
   Genes: CLO1313_RS07615_CDS_1

Genes: CLO1313_RS00635_CDS_1, CLO1313_RS00630_CDS_1, CLO1313_RS07635_CDS_1, CLO1313_RS07615_CDS_1